R_intestinalis (behzadk/ParaGEM): genome-scale metabolic model of an organism or community that the file does not name
File R_intestinalis.xml in the GitHub repository behzadk/ParaGEM.

The model has 1366 reactions, 1022 metabolites and 604 genes. Metabolites by compartment: cytosol 712, extracellular space 167, periplasm 143.
The model file names no subsystems; reactions are grouped by the subsystem or pathway that their identifiers have in BiGG, VMH, KEGG or MetaCyc, so a group may be only a fragment of its pathway.

Subsystems (reactions, genes):
- Exchange and demand reactions: 168, 0
- Glycerophospholipid metabolism: 113, 16
- Cofactor and Prosthetic Group Biosynthesis: 98, 68
- Cell Envelope Biosynthesis: 92, 30
- Nucleotide Salvage Pathway: 88, 51
- Transport, Inner Membrane: 82, 28
- Alternate Carbon Metabolism: 76, 74
- Transport: 74, 81
- Transport, Outer Membrane Porin: 56, 1
- Membrane Lipid Metabolism: 42, 9
- Transport, extracellular: 29, 14
- Inorganic Ion Transport and Metabolism: 29, 18
- Arginine and proline metabolism: 27, 17
- Purine and Pyrimidine Biosynthesis: 22, 22
- Glycolysis / Gluconeogenesis: 22, 32
- Tyrosine, Tryptophan, and Phenylalanine Metabolism: 20, 23
- Reactions with no subsystem: 17, 13
- Methionine Metabolism: 16, 13
- Valine, leucine, and isoleucine metabolism: 15, 14
- Lipids: 14, 3
- Transport, Outer Membrane: 11, 1
- Cysteine Metabolism: 11, 13
- Folate Metabolism: 11, 6
- Histidine metabolism: 10, 12
- Threonine and Lysine Metabolism: 10, 12
- Glycine and Serine Metabolism: 9, 9
- Pentose phosphate pathway: 9, 9
- Mannan Metabolism: 9, 3
- Citric Acid Cycle: 8, 9
- Alanine and Aspartate Metabolism: 8, 8
- Cell wall: 8, 0
- Amino acids and related molecules: 7, 5
- Galactose metabolism: 6, 4
- Pyruvate metabolism: 6, 7
- Fatty acid synthesis: 6, 0
- Nitrogen metabolism: 5, 3
- Oxidative Phosphorylation: 5, 3
- Amino Acid Metabolism: 5, 6
- Glucan Metabolism: 5, 3
- Anaplerotic Reactions: 5, 5
- NAD Metabolism: 5, 4
- PHAs Metabolism: 4, 0
- Fatty Acid Degradation: 4, 3
- Methylglyoxal Metabolism: 4, 9
- Pyrimidine metabolism: 4, 4
- Carbohydrates and related molecules: 4, 4
- Xylan Metabolism: 4, 3
- Lysine biosynthesis: 3, 1
- Nucleotide Metabolism: 3, 4
- Starch metabolism: 3, 2
- Starch and sucrose metabolism: 3, 5
- Butanoate metabolism: 3, 1
- Fatty acid activation: 3, 2
- Glutamate metabolism: 3, 5
- Glycine, serine, alanine, and threonine metabolism: 3, 3
- Vitamins and Cofactor Biosynthesis: 3, 2
- Nucleotides and nucleic acids: 2, 2
- Nucleotides: 2, 3
- Coenzymes and prosthetic groups: 2, 1
- Aromatic Compound degradation: 2, 0
- Cellulose Metabolism: 2, 2
- Riboflavin metabolism: 2, 2
- Lysine metabolism: 2, 0
- Fatty Acid Metabolism: 2, 0
- Fructose and mannose metabolism: 2, 1
- Glyoxylate Metabolism: 2, 1
- Biomass and maintenance functions: 2, 3
- Central Metabolism: 2, 3
- Respiration: 2, 3
- Valine, leucine and isoleucine degradation: 2, 0
- Aromatic Compounds Degradation, B Ketoadipate pathway: 1, 0
- Benzoate degradation: 1, 1
- Pentose and glucuronate interconversions: 1, 1
- Thiamine metabolism: 1, 1
- Glycerolipid metabolism: 1, 2
- Purine metabolism: 1, 0
- Phenylalanine, tyrosine and tryptophan biosynthesis: 1, 2
- Teichoic acid biosynthesis: 1, 1
- Glycogen Metabolism: 1, 1
- Glutathione metabolism: 1, 1
- Nitrite metabolism: 1, 1
- Murein Recycling: 1, 1
- Laminarine Metabolism: 1, 2
- Sulfur metabolism: 1, 0
- Nicotinate and nicotinamide metabolism: 1, 1
- Nitrate Reduction Pathway: 1, 0
- Propanoate metabolism: 1, 1
- Pyridoxine Metabolism: 1, 0
- Raffinose Metabolism: 1, 1
- Secondary transporters: 1, 1
- Glycogen and sucrose metabolism: 1, 1
- Alanine, aspartate and glutamate metabolism: 1, 1
- SUCC transport: 1, 1
- Lipopolysaccharide biosynthesis: 1, 1
- Cofactor and Prosthetic Group Metabolism: 1, 1
- Nucleotide interconversion: 1, 0
- Tryptophan metabolism: 1, 2
- Ubiquinone and other terpenoid-quinone biosynthesis: 1, 0

Biomass reaction Biomass reaction: 0.0002165 10-Formyltetrahydrofolate + 0.498716 L-Alanine + 0.0002165 S-Adenosyl-L-methionine + 0.28717 L-Arginine + 0.234029 L-Asparagine + 0.234029 L-Aspartate + 52.5472 ATP + 0.00505328 Calcium + 0.00505328 Chloride + 0.00055921 Coenzyme A + 9.70851e-05 Co2+ + 0.129616 CTP + 0.000688333 Cu2+ + 0.0889105 L-Cysteine + 0.0254033 DATP + 0.0262295 DCTP + 0.0262295 DGTP + 0.0254033 DTTP + 0.0002165 Flavin adenine dinucleotide oxidized + 0.00651927 Fe2+ + 0.00758041 Fe3+ + 0.255489 L-Glutamine + 0.255489 L-Glutamate + 0.59478 Glycine + 0.000970851 Glycerol teichoic acid n45 unlinked unsubstituted + 0.000970851 Glycerol teichoic acid n45 unlinked D ala substituted + 0.000970851 Glycerol teichoic acid n45 unlinked glucose substituted + 0.208826 GTP + 47.1848 H2O + 0.0919765 L-Histidine + 0.28206 L-Isoleucine + 0.189503 Potassium + 0.437399 L-Leucine + 4.85426e-05 Lipoteichoic acid n24 linked glucose substituted + 4.85426e-05 Lipoteichoic acid n24 linked N acetyl D glucosamine + 4.85426e-05 Lipoteichoic acid n24 linked D alanine substituted + 4.85426e-05 Lipoteichoic acid n24 linked unsubstituted + 0.333158 L-Lysine + 0.149206 L-Methionine + 0.00842213 Magnesium + 0.0002165 5,10-Methylenetetrahydrofolate + 0.000670858 Mn2+ + 9.70851e-05 Menaquinol 8 + 0.00177763 Nicotinamide adenine dinucleotide + 0.00043397 Nicotinamide adenine dinucleotide phosphate + 0.00970851 Peptidoglycan subunit of Bacillus subtilis + 0.179865 L-Phenylalanine + 0.214611 L-Proline + 0.0002165 Pyridoxal 5'-phosphate + 0.0002165 Riboflavin + 0.209502 L-Serine + 0.00421155 Sulfate + 0.0002165 5,6,7,8-Tetrahydrofolate + 0.0002165 Thiamine diphosphate + 0.246292 L-Threonine + 0.0551861 L-Tryptophan + 0.133876 L-Tyrosine + 0.139904 UTP + 0.410827 L-Valine + 0.00033106 Zinc => 52.3774 ADP + 52.3774 H+ + 52.3732 Phosphate + 0.751345 Diphosphate